1196172.3 (emmamglass/PATHGENN): Transport
Organism: Listeria monocytogenes serotype 4b str. 02-1289
42 reactions.
The model file names no subsystems; reactions are grouped by the subsystem or pathway that their identifiers have in BiGG, VMH, KEGG or MetaCyc, so a group may be only a fragment of its pathway.

1. Cotransport of L-phenylalanine and H+
   2 L-Phenylalanine [extracellular] + 2 H+ [extracellular] ⇌ 2 L-Phenylalanine [cytosol] + 2 H+ [cytosol]

2. Cotransport of L-methionine and H+
   2 L-Methionine [extracellular] + 2 H+ [extracellular] ⇌ 2 L-Methionine [cytosol] + 2 H+ [cytosol]

3. sulfate transport via sodium symport
   Sulfate [extracellular] + 2 Na+ [extracellular] ⇌ 2 Na+ [cytosol] + Sulfate [cytosol]

4. Thiamine Transport Via Abc System, EC 7.6.2.p
   Thiamin [extracellular] + H2O [extracellular] + ATP [cytosol] → ADP [cytosol] + Phosphate [cytosol] + H+ [cytosol] + Thiamin [cytosol]

5. Chloride/Proton Antiport
   2 Cl- [extracellular] + H+ [extracellular] ⇌ H+ [cytosol] + 2 Cl- [cytosol]

6. Mg2+-Importing Atpase, EC 3.6.3.2, 7.2.2.m
   Mg [extracellular] + H2O [extracellular] + ATP [cytosol] → ADP [cytosol] + Phosphate [cytosol] + H+ [cytosol] + Mg [cytosol]

7. Light_rxn_2
   3 Phosphate [extracellular] + 3 ADP [cytosol] + 14 H+ [extracellular] ⇌ 3 H2O [cytosol] + 3 ATP [cytosol] + 11 H+ [cytosol]

8. ATP phosphohydrolase (polar-amino-acid-importing), EC 3.6.3.21
   L-Tyrosine [extracellular] + H2O [extracellular] + ATP [cytosol] → ADP [cytosol] + Phosphate [cytosol] + H+ [cytosol] + L-Tyrosine [cytosol]

9. Trithionate Reductase
   Trithionate [extracellular] + Ubiquinol-8 [extracellular] ⇌ Sulfite [cytosol] + H2S2O3 [cytosol] + Ubiquinone-8 [cytosol]

10. sulfate transport exchange via proton symport
   H+ [extracellular] + Sulfite [extracellular] ⇌ H+ [cytosol] + Sulfite [cytosol]

11. Tetrathionate Reductase
   Tetrathionate [extracellular] + methymenaquinol 7 [extracellular] ⇌ 2 H2S2O3 [cytosol] + methylmenaquinone 7 [cytosol]

12. Sulfite Reductase (methylmenaquinone)
   Sulfite [extracellular] + 3 methymenaquinol 7 [extracellular] ⇌ 3 methylmenaquinone 7 [cytosol] + 3 H2O [cytosol] + H2S [cytosol]

13. Light_rxn_1
   2 NADPH [cytosol] + O2 [cytosol] + 14 H+ [cytosol] → 2 H2O [extracellular] + 2 NADP [cytosol] + 12 H+ [extracellular]

14. calcium efflux  via ABC system, EC 3.6.3.-, 3.6.3.8, 7.2.2.h
   Ca2+ [extracellular] + H2O [extracellular] + ATP [cytosol] ⇌ ADP [cytosol] + Phosphate [cytosol] + Ca2+ [cytosol] + H+ [cytosol]

15. Nicotinamide Transport
   Nicotinamide [extracellular] ⇌ Nicotinamide [cytosol]

16. Nonpolar-Amino-Acid-Transporting Atpase, EC 3.6.3.22
   L-Valine [extracellular] + H2O [extracellular] + ATP [cytosol] → ADP [cytosol] + Phosphate [cytosol] + H+ [cytosol] + L-Valine [cytosol]

17. deoxyadenosine transport via diffusion (extracellular to periplasm)
   Deoxyadenosine [extracellular] ⇌ Deoxyadenosine [cytosol]

18. Riboflavin permease
   Riboflavin [extracellular] ⇌ Riboflavin [cytosol]

19. Monosaccharide-Transporting Atpase, EC 3.6.3.17
   Thyminose [extracellular] + H2O [extracellular] + ATP [cytosol] → ADP [cytosol] + Phosphate [cytosol] + H+ [cytosol] + Thyminose [cytosol]

20. Folate Transport (Plasma Membrane)
   Folate [extracellular] ⇌ Folate [cytosol]

21. Pantothenate transport via diffusion (extracellular to periplasm)
   PAN [extracellular] ⇌ PAN [cytosol]

22. Cotransport of L-histidine and H+
   2 L-Histidine [extracellular] + 2 H+ [extracellular] ⇌ 2 H+ [cytosol] + 2 L-Histidine [cytosol]

23. nitrite Reductase (Ubiquinole-8, periplasm)
   H+ [extracellular] + Nitrite [extracellular] + 3 Ubiquinol-8 [extracellular] → 2 H2O [cytosol] + NH3 [cytosol] + 3 Ubiquinone-8 [cytosol]

24. deoxycytidine transport via diffusion (extracellular to periplasm)
   Deoxycytidine [extracellular] ⇌ Deoxycytidine [cytosol]

25. Nonpolar-Amino-Acid-Transporting Atpase, EC 3.6.3.22
   H2O [extracellular] + ATP [cytosol] + L-Tryptophan [extracellular] → ADP [cytosol] + Phosphate [cytosol] + L-Tryptophan [cytosol] + H+ [cytosol]

26. Rxnbwi-115367.Ce
   Co2+ [extracellular] + H2O [extracellular] + ATP [cytosol] ⇌ ADP [cytosol] + Phosphate [cytosol] + H+ [cytosol] + Co2+ [cytosol]

27. -
   L-Glutamate [extracellular] + L-Proline [extracellular] ⇌ L-Glutamate [cytosol] + L-Proline [cytosol]

28. Biotin ABC transporter
   BIOT [extracellular] + H2O [extracellular] + ATP [cytosol] → ADP [cytosol] + Phosphate [cytosol] + H+ [cytosol] + BIOT [cytosol]

29. Cotransport of L-leucine and H+
   2 H+ [extracellular] + 2 L-Leucine [extracellular] ⇌ 2 H+ [cytosol] + 2 L-Leucine [cytosol]

30. TRANS-RXN0-205.cp
   Pyridoxol [extracellular] ⇌ Pyridoxol [cytosol]

31. Abc-Type Manganese Permease Complex, EC 3.6.3.35, 3.A.1.15.-, 7.2.2.c
   Mn2+ [extracellular] + H2O [extracellular] + ATP [cytosol] ⇌ Mn2+ [cytosol] + ADP [cytosol] + Phosphate [cytosol] + H+ [cytosol]

32. Cotransport of L-cysteine and H+
   2 H+ [extracellular] + 2 L-Cysteine [extracellular] ⇌ 2 H+ [cytosol] + 2 L-Cysteine [cytosol]

33. L-threonine  via sodium symport
   L-Threonine [extracellular] + Na+ [extracellular] ⇌ L-Threonine [cytosol] + Na+ [cytosol]

34. Aspartate:Na+ symporter
   L-Aspartate [extracellular] + Na+ [extracellular] ⇌ L-Aspartate [cytosol] + Na+ [cytosol]

35. D-Glucose Transport Via Pep:Pyr Pts
   D-Glucose [extracellular] + Phosphoenolpyruvate [cytosol] → Pyruvate [cytosol] + D-glucose-6-phosphate [cytosol]

36. L-Lysine Transport Out Via Proton Antiport Reversible
   L-Lysine [extracellular] + H+ [extracellular] ⇌ L-Lysine [cytosol] + H+ [cytosol]

37. Cotransport of L-glycine and H+
   2 Glycine [extracellular] + 2 H+ [extracellular] ⇌ 2 Glycine [cytosol] + 2 H+ [cytosol]

38. Cotransport of L-serine and H+
   2 L-Serine [extracellular] + 2 H+ [extracellular] ⇌ 2 L-Serine [cytosol] + 2 H+ [cytosol]

39. L-isoleucine transport via diffusion (extracellular to periplasm)
   L-Isoleucine [extracellular] ⇌ L-Isoleucine [cytosol]

40. Cotransport of L-alanine and H+
   2 L-Alanine [extracellular] + 2 H+ [extracellular] ⇌ 2 L-Alanine [cytosol] + 2 H+ [cytosol]

41. Asparagine/Na+ symporter
   L-Asparagine [extracellular] + Na+ [extracellular] ⇌ L-Asparagine [cytosol] + Na+ [cytosol]

42. sodium independent glutamine/arginine exchange
   L-Arginine [extracellular] + L-Glutamine [extracellular] ⇌ L-Arginine [cytosol] + L-Glutamine [cytosol]